Terpenoid backbone biosynthesis in Escherichia coli P0298942 11
Subsystem of AGORA2 Escherichia coli P0298942 11, a genome-scale metabolic model of Escherichia coli P0298942 11, version 2.01. It holds 16 reactions and 9 genes.

reaction | equation | compartment | EC | gene rule | PMID
1-deoxy-D-xylulose 5-phosphate synthase | Glyceraldehyde 3-phosphate + H+ + Pyruvate → CO2 + 1-deoxy-D-xylulose 5-phosphate | cytosol | 4.1.3.37 | 1116148.3.765.peg | -
1-deoxy-D-xylulose reductoisomerase, reversible | 1-deoxy-D-xylulose 5-phosphate + H+ + NADPH ⇌ 2-C-methyl-D-erythritol 4-phosphate + NADP+ | cytosol | 1.1.1.267 | ECP029894211_RS21440 | -
2-C-methyl-D-erythritol 4-phosphate cytidylyltransferase | 2-C-methyl-D-erythritol 4-phosphate + CTP + H+ → 4-(cytidine 5-diphospho)-2-C-methyl-D-erythritol + Diphosphate | cytosol | 2.7.7.60 | ECP029894211_RS08835 | -
4-(cytidine 5-diphospho)-2-C-methyl-D-erythritol kinase | 4-(cytidine 5-diphospho)-2-C-methyl-D-erythritol + ATP → 2-phospho-4-(cytidine 5-diphospho)-2-C-methyl-D-erythritol + ADP + H+ | cytosol | 2.7.1.148 | ECP029894211_RS16040 | -
2-C-methyl-D-erythritol 2,4-cyclodiphosphate synthase | 2-phospho-4-(cytidine 5-diphospho)-2-C-methyl-D-erythritol → 2-C-methyl-D-erythritol 2,4-cyclodiphosphate + CMP | cytosol | 4.6.1.12 | ECP029894211_RS08840 | -
2C-methyl-D-erythritol 2,4 cyclodiphosphate dehydratase | 2-C-methyl-D-erythritol 2,4-cyclodiphosphate + NADH → 1-hydroxy-2-methyl-2-(E)-butenyl 4-diphosphate + H2O + NAD+ | cytosol | 1.17.7.1 | ECP029894211_RS09845 | -
1-hydroxy-2-methyl-2-(E)-butenyl 4-diphosphate reductase (dmpp) | 1-hydroxy-2-methyl-2-(E)-butenyl 4-diphosphate + H+ + NADH → Dimethylallyl diphosphate + H2O + NAD+ | cytosol | 1.17.1.2 | ECP029894211_RS22140 | -
4-hydroxy-3-methylbut-2-enyl diphosphate reductase (NADP), reversible | 1-hydroxy-2-methyl-2-(E)-butenyl 4-diphosphate + H+ + NADPH ⇌ Dimethylallyl diphosphate + H2O + NADP+ | cytosol | 1.17.1.2 | ECP029894211_RS22140 | -
1-hydroxy-2-methyl-2-(E)-butenyl 4-diphosphate reductase (ipdp) | 1-hydroxy-2-methyl-2-(E)-butenyl 4-diphosphate + H+ + NADH → H2O + Isopentenyl diphosphate + NAD+ | cytosol | 1.17.1.2 | ECP029894211_RS22140 | -
geranylgeranyltranstransferase | 2-trans,6-trans,10-trans-geranylgeranyl diphosphate(3-) + Isopentenyl diphosphate → all-trans-Pentaprenyl diphosphate + Diphosphate | cytosol | 2.5.1.81 | ECP029894211_RS05915 | -
trans-pentaprenyltranstransferase | Isopentenyl diphosphate + all-trans-Pentaprenyl diphosphate → all-trans-Hexaprenyl diphosphate + Diphosphate | cytosol | 2.5.1.90 | ECP029894211_RS05915 | -
trans-hexaprenyltranstransferase | all-trans-Hexaprenyl diphosphate + Isopentenyl diphosphate → all-trans-Heptaprenyl diphosphate + Diphosphate | cytosol | 2.5.1.30 | ECP029894211_RS05915 | -
all-trans-Heptaprenyltransferase | all-trans-Heptaprenyl diphosphate + Isopentenyl diphosphate → all-trans-Octaprenyl diphosphate + Diphosphate | cytosol | 2.5.1.90 | ECP029894211_RS05915 | -
prenyl transferase | Farnesyl diphosphate + 4 Isopentenyl diphosphate → all-trans-Heptaprenyl diphosphate + 4 Diphosphate | cytosol | 2.5.1.30 | - | -
isopentenyl-diphosphateNAD(P)+ oxidoreductase | 1-hydroxy-2-methyl-2-(E)-butenyl 4-diphosphate + H+ + NADPH → H2O + Isopentenyl diphosphate + NADP+ | cytosol | 1.17.1.2 | ECP029894211_RS22140 | -
solanesyl-diphosphate:4-hydroxybenzoate nonaprenyltransferase | 4-hydroxybenzoate + all-trans-Nonaprenyl diphosphate; solanesyl diphosphate ⇌ Nonaprenyl-4-hydroxybenzoate + Diphosphate | cytosol | - | ECP029894211_RS02085 | -

Genes: ECP029894211_RS16040, ECP029894211_RS22140, ECP029894211_RS21440, 1116148.3.765.peg, ECP029894211_RS05915, ECP029894211_RS09845, ECP029894211_RS08840, ECP029894211_RS08835, ECP029894211_RS02085